De Novo Triacylglycerol Biosynthesis TG(15:0/20:3(5Z,8Z,11Z)/20:3(5Z,8Z,11Z)) (SMP0065017, PW066027)

Organism: Mus musculus
Category: Metabolic

Description
A triglyceride (TG, triacylglycerol, TAG, or triacylglyceride) is an ester derived from glycerol and three fatty acids. Triglycerides are the main constituents of body fat in humans and other animals, as well as vegetable fat. They are also present in the blood to enable the bidirectional transference of adipose fat and blood glucose from the liver, and are a major component of human skin oils (Wikipedia). De novo biosynthesis of triglycerides is also known as the phosphatidic acid pathway, and it is mainly associated with the liver and adipose tissue. All membrane-localized enzymes are coloured dark green in the image. First, dihydroxyacetone phosphate (or glycerone phosphate) from glycolysis is used by the cytosolic enzyme glycerol-3-phosphate dehydrogenase [NAD(+)] to synthesize sn-glycerol 3-phosphate. Second, the mitochondrial outer membrane enzyme glycerol-3-phosphate acyltransferase esterifies an acyl-group to the sn-1 position of sn-glycerol 3-phosphate to form 1-acyl-sn-glycerol 3-phosphate (lysophosphatidic acid or LPA). The next three steps are localized to the endoplasmic reticulum membrane. The enzyme 1-acyl-sn-glycerol-3-phosphate acyltransferase converts LPA into phosphatidic acid (1,2-diacyl-sn-glycerol 3-phosphate) by esterifying an acyl-group to the sn-2 position of the glycerol backbone. Next, magnesium-dependent phosphatidate phosphatase catalyzes the conversion of phosphatidic acid into diacylglycerol. Last, the enzyme diacylglycerol O-acyltransferase synthesizes triacylglycerol from diacylglycerol and a fatty acyl-CoA.

Steps
1. NADH + Dihydroxyacetone phosphate + Hydrogen Ion => NAD + Glycerol 3-phosphate; enzyme: Glycerol-3-phosphate dehydrogenase [NAD(+)], cytoplasmic (Gpd1)
2. Pentadecanoyl-CoA + Glycerol 3-phosphate => Coenzyme A + LPA(15:0/0:0); enzyme: Glycerol-3-phosphate acyltransferase 1, mitochondrial (Gpam)
3. Transport: LPA(15:0/0:0) [Mitochondrial Outer Membrane] => LPA(15:0/0:0) [Endoplasmic Reticulum Membrane]
4. LPA(15:0/0:0) + Meadoyl-CoA => Coenzyme A + PA(15:0/20:3(5Z,8Z,11Z)); enzyme: 1-acyl-sn-glycerol-3-phosphate acyltransferase beta (Agpat2)
5. Water + PA(15:0/20:3(5Z,8Z,11Z)) => DG(15:0/20:3(5Z,8Z,11Z)/0:0) + Phosphate; enzyme: Phosphatidate phosphatase LPIN1 (Lpin1)
6. DG(15:0/20:3(5Z,8Z,11Z)/0:0) + Meadoyl-CoA => Coenzyme A + TG(15:0/20:3(5Z,8Z,11Z)/20:3(5Z,8Z,11Z)); enzyme: Diacylglycerol O-acyltransferase 1 (Dgat1)

Linked pathways
Glycolysis via Dihydroxyacetone phosphate

Proteins
Diacylglycerol O-acyltransferase 1 (Dgat1, Q9Z2A7); Glycerol-3-phosphate acyltransferase 1, mitochondrial (Gpam, Q61586); Phosphatidate phosphatase LPIN1 (Lpin1, Q91ZP3); 1-acyl-sn-glycerol-3-phosphate acyltransferase beta (Agpat2, Q8K3K7); Glycerol-3-phosphate dehydrogenase [NAD(+)], cytoplasmic (Gpd1, P13707)

Metabolites
Coenzyme A; DG(15:0/20:3(5Z,8Z,11Z)/0:0); Dihydroxyacetone phosphate; Glycerol 3-phosphate; Hydrogen Ion; LPA(15:0/0:0); Meadoyl-CoA; NAD; NADH; PA(15:0/20:3(5Z,8Z,11Z)); Pentadecanoyl-CoA; Phosphate; TG(15:0/20:3(5Z,8Z,11Z)/20:3(5Z,8Z,11Z)); Water